Metabolic pathways - Siccibacter colletis (part 3 of 9)
KEGG pathway scol01100
Organism: Siccibacter colletis (Prokaryotes > Bacteria > Enterobacteria > Siccibacter)
The steps and any description are KEGG's general ones. This genome's genes are matched to them by orthology.

## Riboflavin biosynthesis, plants and bacteria, GTP => riboflavin/FMN/FAD (module M00125, complete in this genome)
Step 6: 5-Amino-6-(1-D-ribitylamino)uracil + L-3,4-Dihydroxybutan-2-one 4-phosphate <=> 6,7-Dimethyl-8-(D-ribityl)lumazine. 5-Amino-6-(1-D-ribitylamino)uracil + L-3,4-Dihydroxybutan-2-one 4-phosphate <=> 6,7-Dimethyl-8-(D-ribityl)lumazine + 2 H2O + Orthophosphate (R04457, EC 2.5.1.78). Catalysed by 6,7-dimethyl-8-ribityllumazine synthase: ribE (KFZ77_04475).
Step 7: 6,7-Dimethyl-8-(D-ribityl)lumazine <=> Riboflavin. 2 6,7-Dimethyl-8-(D-ribityl)lumazine <=> Riboflavin + 5-Amino-6-(1-D-ribitylamino)uracil (R00066, EC 2.5.1.9). Catalysed by riboflavin synthase: KFZ77_08300.
Step 8: Riboflavin <=> FMN. ATP + Riboflavin <=> ADP + FMN (R00549, EC 2.7.1.26). Catalysed by riboflavin kinase / FMN adenylyltransferase: ribF (KFZ77_03235).
Step 9: FMN <=> FAD. ATP + FMN <=> Diphosphate + FAD (R00161, EC 2.7.7.2). Catalysed by riboflavin kinase / FMN adenylyltransferase: ribF.

## Ubiquinone biosynthesis, prokaryotes, chorismate (+ polyprenyl-PP) => ubiquinol (module M00117, complete in this genome)
Step 1: Chorismate <=> 4-Hydroxybenzoate. 4-Hydroxybenzoate + Pyruvate <=> Chorismate (R01302, EC 4.1.3.40). Catalysed by chorismate lyase: ubiC (KFZ77_17740).
Step 2: 4-Hydroxybenzoate + all-trans-Polyprenyl diphosphate <=> 4-Hydroxy-3-polyprenylbenzoate. all-trans-Polyprenyl diphosphate + 4-Hydroxybenzoate <=> 4-Hydroxy-3-polyprenylbenzoate + Diphosphate (R05000, EC 2.5.1.39). Catalysed by 4-hydroxybenzoate polyprenyltransferase: ubiA (KFZ77_17735).
Step 3: 4-Hydroxy-3-polyprenylbenzoate <=> 2-Polyprenylphenol. 2-Polyprenylphenol + CO2 <=> 4-Hydroxy-3-polyprenylbenzoate (R04985, EC 4.1.1.98). Catalysed by 4-hydroxy-3-polyprenylbenzoate decarboxylase: ubiD (KFZ77_18770); flavin prenyltransferase: KFZ77_13685.
Step 4: 2-Polyprenylphenol <=> 2-Polyprenyl-6-hydroxyphenol. 2-Polyprenylphenol + NADPH + H+ + Oxygen <=> 2-Polyprenyl-6-hydroxyphenol + NADP+ + H2O (R08768, EC 1.14.13.240). Catalysed by 2-polyprenylphenol 6-hydroxylase: ubiI (KFZ77_16170).
Step 5: 2-Polyprenyl-6-hydroxyphenol <=> 2-Polyprenyl-6-methoxyphenol. 2-Polyprenyl-6-hydroxyphenol + S-Adenosyl-L-methionine <=> 2-Polyprenyl-6-methoxyphenol + S-Adenosyl-L-homocysteine (R08769, EC 2.1.1.222). Catalysed by 2-polyprenyl-6-hydroxyphenyl methylase / 3-demethylubiquinone-9 3-methyltransferase: ubiG (KFZ77_13405).
Step 6: 2-Polyprenyl-6-methoxyphenol <=> 2-Methoxy-6-all-trans-polyprenyl-1,4-benzoquinol. 2-Polyprenyl-6-methoxyphenol + Oxygen <=> 2-Methoxy-6-all-trans-polyprenyl-1,4-benzoquinol + H2O (R12658, EC 1.14.13.-). Catalysed by 2-octaprenyl-6-methoxyphenol hydroxylase: ubiH (KFZ77_16175).
Step 7: 2-Methoxy-6-all-trans-polyprenyl-1,4-benzoquinol <=> 5-Methoxy-2-methyl-3-(all-trans-polyprenyl)benzene-1,4-diol. S-Adenosyl-L-methionine + 2-Methoxy-6-all-trans-polyprenyl-1,4-benzoquinol <=> S-Adenosyl-L-homocysteine + 5-Methoxy-2-methyl-3-(all-trans-polyprenyl)benzene-1,4-diol (R09737, EC 2.1.1.201). Catalysed by demethylmenaquinone methyltransferase / 2-methoxy-6-polyprenyl-1,4-benzoquinol methylase: ubiE (KFZ77_18815).
Step 8: 5-Methoxy-2-methyl-3-(all-trans-polyprenyl)benzene-1,4-diol <=> 3-Demethylubiquinol. 5-Methoxy-2-methyl-3-(all-trans-polyprenyl)benzene-1,4-diol + Reduced acceptor + Oxygen <=> 3-Demethylubiquinol + Acceptor + H2O (R12067, EC 1.14.99.60). Catalysed by 3-demethoxyubiquinol 3-hydroxylase: ubiF (KFZ77_05480).
Step 9: 3-Demethylubiquinol <=> Ubiquinol. S-Adenosyl-L-methionine + 3-Demethylubiquinol <=> S-Adenosyl-L-homocysteine + Ubiquinol (R12657, EC 2.1.1.64). Catalysed by 2-polyprenyl-6-hydroxyphenyl methylase / 3-demethylubiquinone-9 3-methyltransferase: ubiG.

## C5 isoprenoid biosynthesis, non-mevalonate pathway (module M00096, complete in this genome)
Step 1: D-Glyceraldehyde 3-phosphate + Pyruvate <=> 1-Deoxy-D-xylulose 5-phosphate. Pyruvate + D-Glyceraldehyde 3-phosphate <=> 1-Deoxy-D-xylulose 5-phosphate + CO2 (R05636, EC 2.2.1.7). Catalysed by 1-deoxy-D-xylulose-5-phosphate synthase: dxs (KFZ77_04495).
Step 2: 1-Deoxy-D-xylulose 5-phosphate <=> 2-C-Methyl-D-erythritol 4-phosphate. 2-C-Methyl-D-erythritol 4-phosphate + NADP+ <=> 1-Deoxy-D-xylulose 5-phosphate + NADPH + H+ (R05688, EC 1.1.1.267). Catalysed by 1-deoxy-D-xylulose-5-phosphate reductoisomerase: ispC (KFZ77_03870).
Step 3: 2-C-Methyl-D-erythritol 4-phosphate <=> 4-(Cytidine 5'-diphospho)-2-C-methyl-D-erythritol. 2-C-Methyl-D-erythritol 4-phosphate + CTP <=> 4-(Cytidine 5'-diphospho)-2-C-methyl-D-erythritol + Diphosphate (R05633, EC 2.7.7.60). Catalysed by 2-C-methyl-D-erythritol 4-phosphate cytidylyltransferase: ispD (KFZ77_15540).
Step 4: 4-(Cytidine 5'-diphospho)-2-C-methyl-D-erythritol <=> 2-Phospho-4-(cytidine 5'-diphospho)-2-C-methyl-D-erythritol. 4-(Cytidine 5'-diphospho)-2-C-methyl-D-erythritol + ATP <=> 2-Phospho-4-(cytidine 5'-diphospho)-2-C-methyl-D-erythritol + ADP (R05634, EC 2.7.1.148). Catalysed by 4-diphosphocytidyl-2-C-methyl-D-erythritol kinase: ispE (KFZ77_11020).
Step 5: 2-Phospho-4-(cytidine 5'-diphospho)-2-C-methyl-D-erythritol <=> 2-C-Methyl-D-erythritol 2,4-cyclodiphosphate. 2-Phospho-4-(cytidine 5'-diphospho)-2-C-methyl-D-erythritol <=> 2-C-Methyl-D-erythritol 2,4-cyclodiphosphate + CMP (R05637, EC 4.6.1.12). Catalysed by 2-C-methyl-D-erythritol 2,4-cyclodiphosphate synthase: ispF (KFZ77_15535).
Step 6: 2-C-Methyl-D-erythritol 2,4-cyclodiphosphate <=> 1-Hydroxy-2-methyl-2-butenyl 4-diphosphate. 2-C-Methyl-D-erythritol 2,4-cyclodiphosphate + 2 Reduced ferredoxin <=> 1-Hydroxy-2-methyl-2-butenyl 4-diphosphate + H2O + 2 Oxidized ferredoxin (R08689, EC 1.17.7.1). Catalysed by (E)-4-hydroxy-3-methylbut-2-enyl-diphosphate synthase: ispG (KFZ77_14300). Alternatively: 1-Hydroxy-2-methyl-2-butenyl 4-diphosphate + H2O + Oxidized flavodoxin <=> 2-C-Methyl-D-erythritol 2,4-cyclodiphosphate + Reduced flavodoxin (R10859, EC 1.17.7.3). Catalysed by (E)-4-hydroxy-3-methylbut-2-enyl-diphosphate synthase: ispG.
Step 7: 1-Hydroxy-2-methyl-2-butenyl 4-diphosphate <=> Isopentenyl diphosphate. 1-Hydroxy-2-methyl-2-butenyl 4-diphosphate + 2 Reduced ferredoxin + 2 H+ <=> Isopentenyl diphosphate + 2 Oxidized ferredoxin + H2O (R05884, EC 1.17.7.4). Catalysed by 4-hydroxy-3-methylbut-2-en-1-yl diphosphate reductase: ispH (KFZ77_03255).
Step 8: Isopentenyl diphosphate <=> Dimethylallyl diphosphate (R01123, EC 5.3.3.2). Catalysed by isopentenyl-diphosphate Delta-isomerase: fni (KFZ77_09185).

## Thiamine biosynthesis, prokaryotes, AIR (+ DXP/tyrosine) => TMP/TPP (module M00127, complete in this genome)
Step 1: Sulfur-carrier protein <=> Adenylyl-[sulfur-carrier protein]. Sulfur-carrier protein + ATP <=> Adenylyl-[sulfur-carrier protein] + Diphosphate (R07459, EC 2.7.7.73). Catalysed by sulfur carrier protein ThiS adenylyltransferase: KFZ77_17980.
Step 2: Adenylyl-[sulfur-carrier protein] <=> Thiocarboxy-[sulfur-carrier protein]. [Enzyme]-S-sulfanylcysteine + Adenylyl-[sulfur-carrier protein] + Reduced acceptor <=> AMP + Thiocarboxy-[sulfur-carrier protein] + [Enzyme]-cysteine + Acceptor (R07461, EC 2.8.1.4). Catalysed by tRNA uracil 4-sulfurtransferase: thiI (KFZ77_04510).
Step 3: New starting compound: L-Tyrosine <=> Iminoglycine. L-Tyrosine + S-Adenosyl-L-methionine + Reduced acceptor <=> Iminoglycine + 4-Cresol + 5'-Deoxyadenosine + L-Methionine + Acceptor (R10246, EC 4.1.99.19). Catalysed by 2-iminoacetate synthase: thiH (KFZ77_17995).
Step 4: 1-Deoxy-D-xylulose 5-phosphate + Iminoglycine + Thiocarboxy-[sulfur-carrier protein] <=> 2-[(2R,5Z)-2-Carboxy-4-methylthiazol-5(2H)-ylidene]ethyl phosphate. 1-Deoxy-D-xylulose 5-phosphate + Iminoglycine + Thiocarboxy-[sulfur-carrier protein] <=> 2-[(2R,5Z)-2-Carboxy-4-methylthiazol-5(2H)-ylidene]ethyl phosphate + Sulfur-carrier protein + 2 H2O (R10247, EC 2.8.1.10). Catalysed by thiazole synthase: thiG (KFZ77_17990).
Step 5: 2-[(2R,5Z)-2-Carboxy-4-methylthiazol-5(2H)-ylidene]ethyl phosphate <=> 2-(2-Carboxy-4-methylthiazol-5-yl)ethyl phosphate. Reaction R09977. No gene is listed for this step.
Step 6: New starting compound: Aminoimidazole ribotide <=> 4-Amino-2-methyl-5-(phosphooxymethyl)pyrimidine. Aminoimidazole ribotide + S-Adenosyl-L-methionine <=> 4-Amino-2-methyl-5-(phosphooxymethyl)pyrimidine + 5'-Deoxyadenosine + L-Methionine + Formate + CO (R03472, EC 4.1.99.17). Catalysed by phosphomethylpyrimidine synthase: thiC (KFZ77_17970).
Step 7: 4-Amino-2-methyl-5-(phosphooxymethyl)pyrimidine <=> 4-Amino-5-hydroxymethyl-2-methylpyrimidine diphosphate. ATP + 4-Amino-2-methyl-5-(phosphooxymethyl)pyrimidine <=> ADP + 4-Amino-5-hydroxymethyl-2-methylpyrimidine diphosphate (R04509, EC 2.7.4.7). Catalysed by hydroxymethylpyrimidine/phosphomethylpyrimidine kinase: thiD (KFZ77_12960).
Step 8: 4-Amino-5-hydroxymethyl-2-methylpyrimidine diphosphate + 2-(2-Carboxy-4-methylthiazol-5-yl)ethyl phosphate <=> Thiamin monophosphate. 4-Amino-5-hydroxymethyl-2-methylpyrimidine diphosphate + 2-(2-Carboxy-4-methylthiazol-5-yl)ethyl phosphate <=> Thiamin monophosphate + Diphosphate + CO2 (R10712, EC 2.5.1.3). Catalysed by thiamine-phosphate pyrophosphorylase: thiE (KFZ77_17975).
Step 9: Thiamin monophosphate <=> Thiamin diphosphate. ATP + Thiamin monophosphate <=> ADP + Thiamin diphosphate (R00617, EC 2.7.4.16). Catalysed by thiamine-monophosphate kinase: thiL (KFZ77_04485).

## Deoxyribonucleotide biosynthesis, ADP/GDP/CDP/UDP => dATP/dGTP/dCTP/dUTP (module M00053, complete in this genome)
Step 1: ADP <=> dADP. dADP + Thioredoxin disulfide + H2O <=> Thioredoxin + ADP (R02017, EC 1.17.4.1). Catalysed by ribonucleoside-diphosphate reductase alpha chain: nrdA (KFZ77_13410), nrdE (KFZ77_15090); ribonucleoside-diphosphate reductase beta chain: nrdB (KFZ77_13415), nrdF (KFZ77_15095).
Step 2: dADP <=> dATP. ATP + dADP <=> ADP + dATP (R01137, EC 2.7.4.6). Catalysed by nucleoside-diphosphate kinase: ndk (KFZ77_14315).
Step 3: New starting compound: GDP <=> dGDP. dGDP + Thioredoxin disulfide + H2O <=> GDP + Thioredoxin (R02019, EC 1.17.4.1). Catalysed by ribonucleoside-diphosphate reductase alpha chain: nrdA, nrdE; ribonucleoside-diphosphate reductase beta chain: nrdB, nrdF.
Step 4: dGDP <=> dGTP. ATP + dGDP <=> ADP + dGTP (R01857, EC 2.7.4.6). Catalysed by nucleoside-diphosphate kinase: ndk.
Step 5: New starting compound: CDP <=> dCDP. dCDP + Thioredoxin disulfide + H2O <=> Thioredoxin + CDP (R02024, EC 1.17.4.1). Catalysed by ribonucleoside-diphosphate reductase alpha chain: nrdA, nrdE; ribonucleoside-diphosphate reductase beta chain: nrdB, nrdF.
Step 6: dCDP <=> dCTP. ATP + dCDP <=> ADP + dCTP (R02326, EC 2.7.4.6). Catalysed by nucleoside-diphosphate kinase: ndk.
Step 7: New starting compound: UDP <=> dUDP. dUDP + Thioredoxin disulfide + H2O <=> Thioredoxin + UDP (R02018, EC 1.17.4.1). Catalysed by ribonucleoside-diphosphate reductase alpha chain: nrdA, nrdE; ribonucleoside-diphosphate reductase beta chain: nrdB, nrdF.
Step 8: dUDP <=> dUTP. ATP + dUDP <=> ADP + dUTP (R02331, EC 2.7.4.6). Catalysed by nucleoside-diphosphate kinase: ndk.

## Gluconeogenesis, oxaloacetate => fructose-6P (module M00003, complete in this genome)
Step 1: Oxaloacetate <=> Phosphoenolpyruvate. ATP + Oxaloacetate <=> ADP + Phosphoenolpyruvate + CO2 (R00341, EC 4.1.1.49). Catalysed by phosphoenolpyruvate carboxykinase (ATP): pckA (KFZ77_01395).
Step 2: Phosphoenolpyruvate <=> 2-Phospho-D-glycerate. Reaction R00658 (eno), as in step 9 of module M00001.
Step 3: 2-Phospho-D-glycerate <=> 3-Phospho-D-glycerate. Reaction R01518 (gpmA, gpmM, gpmB), as in step 8 of module M00001.
Step 4: 3-Phospho-D-glycerate <=> 3-Phospho-D-glyceroyl phosphate. Reaction R01512 (pgk), as in step 7 of module M00001.
Step 5: 3-Phospho-D-glyceroyl phosphate <=> D-Glyceraldehyde 3-phosphate. Reaction R01061 (gapA), as in step 6 of module M00001.
Step 6: D-Glyceraldehyde 3-phosphate <=> Glycerone phosphate. Reaction R01015 (tpiA), as in step 5 of module M00001.
Step 7: Glycerone phosphate + D-Glyceraldehyde 3-phosphate <=> D-Fructose 1,6-bisphosphate. Reaction R01068 (fbaA, fbaB), as in step 4 of module M00001.
Step 8: D-Fructose 1,6-bisphosphate <=> D-Fructose 6-phosphate. D-Fructose 1,6-bisphosphate + H2O <=> D-Fructose 6-phosphate + Orthophosphate (R00762, EC 3.1.3.11). Catalysed by fructose-1,6-bisphosphatase II: glpX (KFZ77_18270); fructose-1,6-bisphosphatase I: fbp (KFZ77_17045).

## Siroheme biosynthesis, glutamyl-tRNA => siroheme (module M00846, complete in this genome)
Step 1: L-Glutamyl-tRNA(Glu) <=> (S)-4-Amino-5-oxopentanoate. Reaction R04109 (hemA), as in step 2 of module M00121.
Step 2: (S)-4-Amino-5-oxopentanoate <=> 5-Aminolevulinate. Reaction R02272 (hemL), as in step 3 of module M00121.
Step 3: 5-Aminolevulinate <=> Porphobilinogen. Reaction R00036 (hemB), as in step 4 of module M00121.
Step 4: Porphobilinogen <=> Hydroxymethylbilane. Reaction R00084 (hemC), as in step 5 of module M00121.
Step 5: Hydroxymethylbilane <=> Uroporphyrinogen III. Reaction R03165 (hemD), as in step 6 of module M00121.
Step 6: Uroporphyrinogen III <=> Precorrin 2. 2 S-Adenosyl-L-methionine + Uroporphyrinogen III <=> 2 S-Adenosyl-L-homocysteine + Precorrin 2 (R03194, EC 2.1.1.107). Catalysed by uroporphyrin-III C-methyltransferase / precorrin-2 dehydrogenase / sirohydrochlorin ferrochelatase: cobA (KFZ77_01490), cobA (KFZ77_15570); uroporphyrin-III C-methyltransferase: hemX (KFZ77_18985).
Step 7: Precorrin 2 <=> Sirohydrochlorin. Precorrin 2 + NAD+ <=> Sirohydrochlorin + NADH + H+ (R03947, EC 1.3.1.76). Catalysed by uroporphyrin-III C-methyltransferase / precorrin-2 dehydrogenase / sirohydrochlorin ferrochelatase: cobA.
Step 8: Sirohydrochlorin <=> Siroheme. Siroheme + 2 H+ <=> Fe2+ + Sirohydrochlorin (R02864, EC 4.99.1.4). Catalysed by uroporphyrin-III C-methyltransferase / precorrin-2 dehydrogenase / sirohydrochlorin ferrochelatase: cobA.

## Ubiquinone biosynthesis, O2-independent, prokaryotes, chorismate (+ polyprenyl-PP) => ubiquinol (module M00989, complete in this genome)
Step 1: Chorismate <=> 4-Hydroxybenzoate. Reaction R01302 (ubiC), as in step 1 of module M00117.
Step 2: 4-Hydroxybenzoate + all-trans-Polyprenyl diphosphate <=> 4-Hydroxy-3-polyprenylbenzoate. Reaction R05000 (ubiA), as in step 2 of module M00117.
Step 3: 4-Hydroxy-3-polyprenylbenzoate <=> 2-Polyprenylphenol. Reaction R04985 (ubiD, KFZ77_13685), as in step 3 of module M00117.
Step 4: 2-Polyprenylphenol <=> 2-Polyprenyl-6-hydroxyphenol. 2-Polyprenylphenol + Prephenate + Acceptor <=> 2-Polyprenyl-6-hydroxyphenol + Phenylpyruvate + CO2 + Reduced acceptor (R13439, EC 1.97.1.15). Catalysed by 2-(all-trans-polyprenyl)phenol 6-hydroxylase (prephenate) UbiU: KFZ77_02420; 2-(all-trans-polyprenyl)phenol 6-hydroxylase (prephenate) UbiV: KFZ77_02415.
Step 5: 2-Polyprenyl-6-hydroxyphenol <=> 2-Polyprenyl-6-methoxyphenol. Reaction R08769 (ubiG), as in step 5 of module M00117.
Step 6: 2-Polyprenyl-6-methoxyphenol <=> 2-Methoxy-6-all-trans-polyprenyl-1,4-benzoquinol. 2-Polyprenyl-6-methoxyphenol + Prephenate + Acceptor <=> 2-Methoxy-6-all-trans-polyprenyl-1,4-benzoquinol + Phenylpyruvate + CO2 + Reduced acceptor (R13440, EC 1.97.1.15). Catalysed by 2-(all-trans-polyprenyl)phenol 6-hydroxylase (prephenate) UbiU: KFZ77_02420; 2-(all-trans-polyprenyl)phenol 6-hydroxylase (prephenate) UbiV: KFZ77_02415.
Step 7: 2-Methoxy-6-all-trans-polyprenyl-1,4-benzoquinol <=> 5-Methoxy-2-methyl-3-(all-trans-polyprenyl)benzene-1,4-diol. Reaction R09737 (ubiE), as in step 7 of module M00117.
Step 8: 5-Methoxy-2-methyl-3-(all-trans-polyprenyl)benzene-1,4-diol <=> 3-Demethylubiquinol. 5-Methoxy-2-methyl-3-(all-trans-polyprenyl)benzene-1,4-diol + Prephenate + Acceptor <=> 3-Demethylubiquinol + Phenylpyruvate + CO2 + Reduced acceptor (R13441, EC 1.97.1.15). Catalysed by 2-(all-trans-polyprenyl)phenol 6-hydroxylase (prephenate) UbiU: KFZ77_02420; 2-(all-trans-polyprenyl)phenol 6-hydroxylase (prephenate) UbiV: KFZ77_02415.
Step 9: 3-Demethylubiquinol <=> Ubiquinol. Reaction R12657 (ubiG), as in step 9 of module M00117.

## PreQ1 biosynthesis, GTP => 7-Aminomethyl-7-deazaguanine (module M00988, complete in this genome)
Step 1: GTP <=> Formamidopyrimidine nucleoside triphosphate. Reaction R00428 (folE), as in step 1 of module M00126.
Step 2: Formamidopyrimidine nucleoside triphosphate <=> 2,5-Diaminopyrimidine nucleoside triphosphate. Reaction R05046 (folE), as in step 2 of module M00126.
Step 3: 2,5-Diaminopyrimidine nucleoside triphosphate <=> 2,5-Diamino-6-(5'-triphosphoryl-3',4'-trihydroxy-2'-oxopentyl)-amino-4-oxopyrimidine. Reaction R05048 (folE), as in step 3 of module M00126.
Step 4: 2,5-Diamino-6-(5'-triphosphoryl-3',4'-trihydroxy-2'-oxopentyl)-amino-4-oxopyrimidine <=> 7,8-Dihydroneopterin 3'-triphosphate. Reaction R04639 (folE), as in step 4 of module M00126.
Step 5: 7,8-Dihydroneopterin 3'-triphosphate <=> 6-Carboxy-5,6,7,8-tetrahydropterin. 7,8-Dihydroneopterin 3'-triphosphate + H2O <=> 6-Carboxy-5,6,7,8-tetrahydropterin + Acetaldehyde + Triphosphate (R09959, EC 4.1.2.50). Catalysed by 6-pyruvoyltetrahydropterin/6-carboxytetrahydropterin synthase: queD (KFZ77_15595).
Step 6: 6-Carboxy-5,6,7,8-tetrahydropterin <=> 7-Carboxy-7-carbaguanine. 6-Carboxy-5,6,7,8-tetrahydropterin <=> 7-Carboxy-7-carbaguanine + Ammonia (R10002, EC 4.3.99.3). Catalysed by 7-carboxy-7-deazaguanine synthase: queE (KFZ77_15600).
Step 7: 7-Carboxy-7-carbaguanine <=> 7-Cyano-7-carbaguanine. 2 ATP + Ammonia + 7-Carboxy-7-carbaguanine <=> 2 AMP + 2 Diphosphate + 7-Cyano-7-carbaguanine (R09978, EC 6.3.4.20). Catalysed by 7-cyano-7-deazaguanine synthase: queC (KFZ77_04620).
Step 8: 7-Cyano-7-carbaguanine <=> 7-Aminomethyl-7-carbaguanine. 7-Aminomethyl-7-carbaguanine + 2 NADP+ <=> 7-Cyano-7-carbaguanine + 2 NADPH + 2 H+ (R07605, EC 1.7.1.13). Catalysed by 7-cyano-7-deazaguanine reductase: queF (KFZ77_15675).

## Shikimate pathway, phosphoenolpyruvate + erythrose-4P => chorismate (module M00022, complete in this genome)
Step 1: Phosphoenolpyruvate + D-Erythrose 4-phosphate <=> 2-Dehydro-3-deoxy-D-arabino-heptonate 7-phosphate. Phosphoenolpyruvate + D-Erythrose 4-phosphate + H2O <=> 2-Dehydro-3-deoxy-D-arabino-heptonate 7-phosphate + Orthophosphate (R01826, EC 2.5.1.54). Catalysed by 3-deoxy-7-phosphoheptulonate synthase: aroG (KFZ77_05820), KFZ77_08095, aroF (KFZ77_14705).
Step 2: 2-Dehydro-3-deoxy-D-arabino-heptonate 7-phosphate <=> 3-Dehydroquinate. 2-Dehydro-3-deoxy-D-arabino-heptonate 7-phosphate <=> 3-Dehydroquinate + Orthophosphate (R03083, EC 4.2.3.4). Catalysed by 3-dehydroquinate synthase: aroB (KFZ77_01460).
Step 3: 3-Dehydroquinate <=> 3-Dehydroshikimate. 3-Dehydroquinate <=> 3-Dehydroshikimate + H2O (R03084, EC 4.2.1.10). Catalysed by 3-dehydroquinate dehydratase II: aroQ (KFZ77_02000).
Step 4: 3-Dehydroshikimate <=> Shikimate. Shikimate + NADP+ <=> 3-Dehydroshikimate + NADPH + H+ (R02413, EC 1.1.1.25). Catalysed by shikimate dehydrogenase: aroE (KFZ77_01860).
Step 5: Shikimate <=> Shikimate 3-phosphate. ATP + Shikimate <=> ADP + Shikimate 3-phosphate (R02412, EC 2.7.1.71). Catalysed by shikimate kinase: aroK (KFZ77_01455), aroL (KFZ77_04350).
Step 6: Shikimate 3-phosphate <=> 5-O-(1-Carboxyvinyl)-3-phosphoshikimate. Phosphoenolpyruvate + Shikimate 3-phosphate <=> Orthophosphate + 5-O-(1-Carboxyvinyl)-3-phosphoshikimate (R03460, EC 2.5.1.19). Catalysed by 3-phosphoshikimate 1-carboxyvinyltransferase: aroA (KFZ77_06595).
Step 7: 5-O-(1-Carboxyvinyl)-3-phosphoshikimate <=> Chorismate. 5-O-(1-Carboxyvinyl)-3-phosphoshikimate <=> Chorismate + Orthophosphate (R01714, EC 4.2.3.5). Catalysed by chorismate synthase: aroC (KFZ77_13770).

## Pyridoxal phosphate biosynthesis, erythrose-4P => pyridoxal-P (module M00124, complete in this genome)
Step 1: D-Erythrose 4-phosphate <=> 4-Phospho-D-erythronate. D-Erythrose 4-phosphate + NAD+ + H2O <=> 4-Phospho-D-erythronate + NADH + H+ (R01825, EC 1.2.1.72). Catalysed by D-erythrose 4-phosphate dehydrogenase: epd (KFZ77_16245).
Step 2: 4-Phospho-D-erythronate <=> 2-Oxo-3-hydroxy-4-phosphobutanoate. 4-Phospho-D-erythronate + NAD+ <=> 2-Oxo-3-hydroxy-4-phosphobutanoate + NADH + H+ (R04210, EC 1.1.1.290). Catalysed by erythronate-4-phosphate dehydrogenase: pdxB (KFZ77_13730).
Step 3: 2-Oxo-3-hydroxy-4-phosphobutanoate <=> O-Phospho-4-hydroxy-L-threonine. O-Phospho-4-hydroxy-L-threonine + 2-Oxoglutarate <=> 2-Oxo-3-hydroxy-4-phosphobutanoate + L-Glutamate (R05085, EC 2.6.1.52). Catalysed by phosphoserine aminotransferase: serC (KFZ77_06590).
Step 4: O-Phospho-4-hydroxy-L-threonine <=> 2-Amino-3-oxo-4-phosphonooxybutyrate. O-Phospho-4-hydroxy-L-threonine + NAD+ <=> 2-Amino-3-oxo-4-phosphonooxybutyrate + NADH + H+ (R05681, EC 1.1.1.262). Catalysed by 4-hydroxythreonine-4-phosphate dehydrogenase: pdxA (KFZ77_03315).
Step 5: 2-Amino-3-oxo-4-phosphonooxybutyrate <=> 3-Amino-2-oxopropyl phosphate. 2-Amino-3-oxo-4-phosphonooxybutyrate <=> 3-Amino-2-oxopropyl phosphate + CO2 (R07406, EC 1.1.1.262). Catalysed by 4-hydroxythreonine-4-phosphate dehydrogenase: pdxA.
Step 6: 3-Amino-2-oxopropyl phosphate <=> Pyridoxine phosphate. 3-Amino-2-oxopropyl phosphate + 1-Deoxy-D-xylulose 5-phosphate <=> Pyridoxine phosphate + Orthophosphate + 2 H2O (R05838, EC 2.6.99.2). Catalysed by pyridoxine 5-phosphate synthase: pdxJ (KFZ77_14520).
Step 7: Pyridoxine phosphate <=> Pyridoxal phosphate. Pyridoxine phosphate + Oxygen <=> Hydrogen peroxide + Pyridoxal phosphate (R00278, EC 1.4.3.5). Catalysed by pyridoxamine 5'-phosphate oxidase: pdxH (KFZ77_08430).

## UDP-MurNAc biosynthesis, Fru-6P => UDP-MurNAc (module M00995, complete in this genome)
Step 1: D-Fructose 6-phosphate <=> D-Glucosamine 6-phosphate. L-Glutamine + D-Fructose 6-phosphate <=> L-Glutamate + D-Glucosamine 6-phosphate (R00768, EC 2.6.1.16). Catalysed by glutamine---fructose-6-phosphate transaminase (isomerizing): glmS (KFZ77_19330).
Step 2: D-Glucosamine 6-phosphate <=> alpha-D-Glucosamine 1-phosphate. alpha-D-Glucosamine 1-phosphate <=> D-Glucosamine 6-phosphate (R02060, EC 5.4.2.10). Catalysed by phosphoglucosamine mutase: glmM (KFZ77_02335).
Step 3: alpha-D-Glucosamine 1-phosphate <=> N-Acetyl-alpha-D-glucosamine 1-phosphate. Acetyl-CoA + alpha-D-Glucosamine 1-phosphate <=> CoA + N-Acetyl-alpha-D-glucosamine 1-phosphate (R05332, EC 2.3.1.157). Catalysed by bifunctional UDP-N-acetylglucosamine pyrophosphorylase / glucosamine-1-phosphate N-acetyltransferase: glmU (KFZ77_19325).
Step 4: N-Acetyl-alpha-D-glucosamine 1-phosphate <=> UDP-N-acetyl-alpha-D-glucosamine. UTP + N-Acetyl-alpha-D-glucosamine 1-phosphate <=> Diphosphate + UDP-N-acetyl-alpha-D-glucosamine (R00416, EC 2.7.7.23). Catalysed by bifunctional UDP-N-acetylglucosamine pyrophosphorylase / glucosamine-1-phosphate N-acetyltransferase: glmU.
Step 5: UDP-N-acetyl-alpha-D-glucosamine <=> UDP-N-acetyl-3-(1-carboxyvinyl)-D-glucosamine. Phosphoenolpyruvate + UDP-N-acetyl-alpha-D-glucosamine <=> UDP-N-acetyl-3-(1-carboxyvinyl)-D-glucosamine + Orthophosphate (R00660, EC 2.5.1.7). Catalysed by UDP-N-acetylglucosamine 1-carboxyvinyltransferase: murA (KFZ77_02270).
Step 6: UDP-N-acetyl-3-(1-carboxyvinyl)-D-glucosamine <=> UDP-N-acetylmuramate. UDP-N-acetylmuramate + NAD+ <=> UDP-N-acetyl-3-(1-carboxyvinyl)-D-glucosamine + NADH + H+ (R03191, EC 1.3.1.98). Catalysed by UDP-N-acetylmuramate dehydrogenase: murB (KFZ77_18095). Alternatively: UDP-N-acetylmuramate + NADP+ <=> UDP-N-acetyl-3-(1-carboxyvinyl)-D-glucosamine + NADPH + H+ (R03192, EC 1.3.1.98). Catalysed by UDP-N-acetylmuramate dehydrogenase: murB.

## Tryptophan biosynthesis, chorismate => tryptophan (module M00023, complete in this genome)
Step 1: Chorismate <=> Anthranilate. Chorismate + Ammonia <=> Anthranilate + Pyruvate + H2O (R00985, EC 4.1.3.27). Catalysed by anthranilate synthase component I: KFZ77_10710; anthranilate synthase/phosphoribosyltransferase: trpD (KFZ77_10715). Alternatively: Chorismate + L-Glutamine <=> Anthranilate + Pyruvate + L-Glutamate (R00986, EC 4.1.3.27). Catalysed by anthranilate synthase component I: KFZ77_10710; anthranilate synthase/phosphoribosyltransferase: trpD.
Step 2: Anthranilate <=> N-(5-Phospho-D-ribosyl)anthranilate. N-(5-Phospho-D-ribosyl)anthranilate + Diphosphate <=> Anthranilate + 5-Phospho-alpha-D-ribose 1-diphosphate (R01073, EC 2.4.2.18). Catalysed by anthranilate synthase/phosphoribosyltransferase: trpD.
Step 3: N-(5-Phospho-D-ribosyl)anthranilate <=> 1-(2-Carboxyphenylamino)-1-deoxy-D-ribulose 5-phosphate (R03509, EC 5.3.1.24). Catalysed by indole-3-glycerol phosphate synthase / phosphoribosylanthranilate isomerase: trpCF (KFZ77_10720).
Step 4: 1-(2-Carboxyphenylamino)-1-deoxy-D-ribulose 5-phosphate <=> Indoleglycerol phosphate. 1-(2-Carboxyphenylamino)-1-deoxy-D-ribulose 5-phosphate <=> Indoleglycerol phosphate + CO2 + H2O (R03508, EC 4.1.1.48). Catalysed by indole-3-glycerol phosphate synthase / phosphoribosylanthranilate isomerase: trpCF.
Step 5: Indoleglycerol phosphate <=> L-Tryptophan. L-Serine + Indoleglycerol phosphate <=> L-Tryptophan + D-Glyceraldehyde 3-phosphate + H2O (R02722, EC 4.2.1.20). Catalysed by tryptophan synthase alpha chain: trpA (KFZ77_10730); tryptophan synthase beta chain: trpB (KFZ77_10725).

## De novo pyrimidine biosynthesis, glutamine (+ PRPP) => UMP (module M00051, complete in this genome)
Step 1: L-Glutamine <=> Carbamoyl phosphate. 2 ATP + L-Glutamine + HCO3- + H2O <=> 2 ADP + Orthophosphate + L-Glutamate + Carbamoyl phosphate (R00575, EC 6.3.5.5). Catalysed by carbamoyl-phosphate synthase large subunit: carB (KFZ77_03275); carbamoyl-phosphate synthase small subunit: carA (KFZ77_03270).
Step 2: Carbamoyl phosphate <=> N-Carbamoyl-L-aspartate. Carbamoyl phosphate + L-Aspartate <=> Orthophosphate + N-Carbamoyl-L-aspartate (R01397, EC 2.1.3.2). Catalysed by aspartate carbamoyltransferase catalytic subunit: pyrB (KFZ77_16895); aspartate carbamoyltransferase regulatory subunit: pyrI (KFZ77_16900).
Step 3: N-Carbamoyl-L-aspartate <=> (S)-Dihydroorotate. (S)-Dihydroorotate + H2O <=> N-Carbamoyl-L-aspartate (R01993, EC 3.5.2.3). Catalysed by dihydroorotase: pyrC (KFZ77_07165), KFZ77_16990.
Step 4: (S)-Dihydroorotate <=> Orotate. (S)-Dihydroorotate + Quinone <=> Orotate + Hydroquinone (R01868, EC 1.3.5.2). Catalysed by dihydroorotate dehydrogenase: pyrD (KFZ77_06740).
Step 5: Orotate + 5-Phospho-alpha-D-ribose 1-diphosphate <=> Orotidine 5'-phosphate. Orotidine 5'-phosphate + Diphosphate <=> Orotate + 5-Phospho-alpha-D-ribose 1-diphosphate (R01870, EC 2.4.2.10). Catalysed by orotate phosphoribosyltransferase: pyrE (KFZ77_18505).
Step 6: Orotidine 5'-phosphate <=> UMP. Orotidine 5'-phosphate <=> UMP + CO2 (R00965, EC 4.1.1.23). Catalysed by orotidine-5'-phosphate decarboxylase: pyrF (KFZ77_10620).

## Glyoxylate cycle (module M00012, complete in this genome)
Step 1: Acetyl-CoA + Oxaloacetate <=> Citrate. Reaction R00351 (KFZ77_05675), as in step 1 of module M00009.
Step 2: Citrate <=> cis-Aconitate. Reaction R01325 (acnB, acnA), as in step 2 of module M00009.
Step 3: cis-Aconitate <=> Isocitrate. Reaction R01900 (acnB, acnA), as in step 2 of module M00009.
Step 4: Isocitrate <=> Glyoxylate. Isocitrate <=> Succinate + Glyoxylate (R00479, EC 4.1.3.1). Catalysed by isocitrate/methylisocitrate lyase: aceA (KFZ77_17890).
Step 5: Acetyl-CoA + Glyoxylate <=> (S)-Malate. (S)-Malate + CoA <=> Acetyl-CoA + H2O + Glyoxylate (R00472, EC 2.3.3.9). Catalysed by malate synthase: aceB (KFZ77_17895).
Step 6: (S)-Malate <=> Oxaloacetate. Reaction R00342 (mdh), as in step 10 of module M00009.

## Lycopene biosynthesis, geranylgeranyl-PP => lycopene (module M00097, complete in this genome)
Step 1: Geranylgeranyl diphosphate <=> Prephytoene diphosphate. 2 Geranylgeranyl diphosphate <=> Diphosphate + Prephytoene diphosphate (R02065, EC 2.5.1.32). Catalysed by 15-cis-phytoene synthase: KFZ77_09170.
Step 2: Prephytoene diphosphate <=> 15-cis-Phytoene. Prephytoene diphosphate <=> Diphosphate + 15-cis-Phytoene (R04218, EC 2.5.1.32). Catalysed by 15-cis-phytoene synthase: KFZ77_09170.
Step 3: 15-cis-Phytoene <=> 15,9'-dicis-Phytofluene. Reaction R09653. No gene is listed for this step.
Step 4: 15,9'-dicis-Phytofluene <=> 9,15,9'-tricis-zeta-Carotene. Reaction R09654. No gene is listed for this step.
Step 5: 9,15,9'-tricis-zeta-Carotene <=> 9,9'-dicis-zeta-Carotene. Reaction R09655. No gene is listed for this step.
Step 6: 9,9'-dicis-zeta-Carotene <=> 7,9,9'-tricis-Neurosporene. Reaction R09656. No gene is listed for this step.
Step 7: 7,9,9'-tricis-Neurosporene <=> 7,9,7',9'-tetracis-Lycopene. Reaction R09658. No gene is listed for this step.
Step 8: 7,9,7',9'-tetracis-Lycopene <=> Lycopene. Reaction R07512. No gene is listed for this step.
Step 9: From the product of step 2: 15-cis-Phytoene <=> all-trans-Phytofluene. 15-cis-Phytoene + Acceptor <=> all-trans-Phytofluene + Reduced acceptor (R09692, EC 1.3.99.28, 1.3.99.29, 1.3.99.31). Catalysed by phytoene desaturase: KFZ77_09175.
Step 10: all-trans-Phytofluene <=> all-trans-zeta-Carotene. all-trans-Phytofluene + Acceptor <=> all-trans-zeta-Carotene + Reduced acceptor (R04787, EC 1.3.99.28, 1.3.99.29, 1.3.99.31). Catalysed by phytoene desaturase: KFZ77_09175.
Step 11: all-trans-zeta-Carotene <=> all-trans-Neurosporene. all-trans-zeta-Carotene + Reduced acceptor + Oxygen <=> all-trans-Neurosporene + 2 H2O + Acceptor (R04798, EC 1.3.99.26, 1.3.99.28, 1.3.99.31). Catalysed by phytoene desaturase: KFZ77_09175.
Step 12: all-trans-Neurosporene <=> Lycopene. all-trans-Neurosporene + Reduced acceptor + Oxygen <=> Lycopene + Acceptor + 2 H2O (R04800, EC 1.3.99.26, 1.3.99.31). Catalysed by phytoene desaturase: KFZ77_09175.

## Trehalose biosynthesis, D-glucose-1P => trehalose (module M00565, complete in this genome)
Step 1: D-Glucose 1-phosphate <=> ADP-glucose. ATP + D-Glucose 1-phosphate <=> Diphosphate + ADP-glucose (R00948, EC 2.7.7.27). Catalysed by glucose-1-phosphate adenylyltransferase: glgC (KFZ77_01280).
Step 2: ADP-glucose <=> Amylose. ADP-glucose + Amylose <=> ADP + Amylose (R02421, EC 2.4.1.21). Catalysed by starch synthase: glgA (KFZ77_01285).
Step 3: Amylose <=> Starch (R02110, EC 2.4.1.18). Catalysed by 1,4-alpha-glucan branching enzyme: glgB (KFZ77_01270).
